Fructose and mannose metabolism in an organism or community that the file does not name
Subsystem of P1_A2 (Mvgnu/glyclact), a genome-scale metabolic model of an organism or community that the file does not name. It holds 4 reactions and 6 genes.
The model file names no subsystems; reactions are grouped by the subsystem or pathway that their identifiers have in BiGG, VMH, KEGG or MetaCyc, so a group may be only a fragment of its pathway.

reaction | equation | compartment | EC | gene rule | PMID
A6PAG | ATP + D-Galactose → ADP + D-Galactose 6-phosphate + H+ | cytosol | - | - | -
D Fructose 1 phosphate D glyceraldehyde 3 phosphate lyase | D-Fructose 1-phosphate ⇌ Dihydroxyacetone phosphate + D-Glyceraldehyde | cytosol | 4.1.2.13 | AJJDEDNH_01960 or AJJDEDNH_01961 or AJJDEDNH_04345 | -
L-rhamnose transport via proton symport | H+ [extracellular space] + L-Rhamnose [extracellular space] → H+ [cytosol] + L-Rhamnose [cytosol] | several | - | AJJDEDNH_03660 | -
D sorbitol dehydrogenase  D fructose producing | NAD+ + D-Sorbitol → D-Fructose + H+ + NADH | cytosol | 1.1.1.14, 1.1.1.15 | AJJDEDNH_00624 or AJJDEDNH_00626 | -

Genes: AJJDEDNH_01960, AJJDEDNH_01961, AJJDEDNH_04345, AJJDEDNH_03660, AJJDEDNH_00624, AJJDEDNH_00626